Model Exported from COBRA Toolbox (emilpaulitz/PCM): IMP synthesis
Organism: Arabidopsis thaliana
6 reactions and 3 genes.

1. AICAR transformylase (AICARTf_h), EC 2.1.2.3
   10-Formyltetrahydrofolate + 5-amino-1-(5-phospho-D-ribosyl)imidazole-4-carboxamide => 5,6,7,8-Tetrahydrofolate + 5-Formamidoimidazole-4-carboxamide ribotide  (chloroplast)
   Genes: lcl_JAHRHJ020000001.1_prot_KAH9331099.1_3277

2. FGAM_L-glutamate amido-ligase (FGAMAL_h), EC 6.3.5.3
   H2O, water + Adenosine 5-triphosphate + Glutamine + 5-phosphoribosyl-formylglycinamide => Adenosine 5-diphosphate + Orthophosphate + Glutamate + H+, proton + 5-phosphoribosyl-N-formyl glycineamidine  (chloroplast)

3. 2-Formamido-5-phospo-ribosyl acetamide cyclo-ligase (FPAL_h), EC 6.3.3.1
   Adenosine 5-triphosphate + 5-phosphoribosyl-N-formyl glycineamidine => Adenosine 5-diphosphate + Orthophosphate + H+, proton + 5-Aminoimidazole ribonucleotide  (chloroplast)
   Genes: KI387_032441

4. PIMCAR carboxy-lyase (PIMCARCL_h), EC 4.1.1.21
   CO2, carbon dioxide + 5-Aminoimidazole ribonucleotide => H+, proton + 5-amino-1-(5-phosphonato-D-ribosyl)imidazolium-4-carboxylate  (chloroplast)

5. SAICAR synthetase (SAICARS_h), EC 6.3.2.6
   Adenosine 5-triphosphate + Aspartate + 5-amino-1-(5-phosphonato-D-ribosyl)imidazolium-4-carboxylate => Adenosine 5-diphosphate + Orthophosphate + 2 H+, proton + (2S)-2-[5-amino-1-(5-O-phosphonato-beta-D-ribosyl)imidazole-4-carboxamido]succinate  (chloroplast)

6. PRAM_GAR lygase (PRAGL_h), EC 6.3.4.13
   Adenosine 5-triphosphate + Glycine + 5-phospho-beta-D-ribosylaminium => Adenosine 5-diphosphate + Orthophosphate + H+, proton + 5-phosphoribosylglycineamide  (chloroplast)
   Genes: KI387_009572